One subsystem of Lactobacillus plantarum strain Nizo3400 (Tjmoutinho/Lactobacillus), a genome-scale metabolic model of Lactiplantibacillus plantarum: 3 reactions and 5 genes.
The model file names no subsystems; reactions are grouped by the subsystem or pathway that their identifiers have in BiGG, VMH, KEGG or MetaCyc, so a group may be only a fragment of its pathway.

- ATP + D-fructose-6-phosphate <=> ADP + H+ + D-fructose-1,6-bisphosphate in the cytosol. ATP:D-fructose-6-phosphate 1-phosphotransferase (EC 2.7.1.11), encoded by 1590_._222_._peg_._3072 or (1590_._222_._peg_._2622 or 1590_._222_._peg_._612).
- H2O + D-fructose-1,6-bisphosphate => Phosphate + D-fructose-6-phosphate in the cytosol. D-Fructose-1,6-bisphosphate 1-phosphohydrolase (EC 3.1.3.11), encoded by 1590_._222_._peg_._691.
- D-fructose-1,6-bisphosphate <=> Glycerone-phosphate + Glyceraldehyde3-phosphate in the cytosol. D-fructose-1,6-bisphosphate D-glyceraldehyde-3-phosphate-lyase (glycerone-phosphate-forming) (EC 4.1.2.13), encoded by 1590_._222_._peg_._818.

Genes: 1590_._222_._peg_._3072, 1590_._222_._peg_._2622, 1590_._222_._peg_._612, 1590_._222_._peg_._691, 1590_._222_._peg_._818

Subsystem: Methane metabolism